panAcinetobacter_pittii (opencobra/cobratoolbox): Pyrimidine catabolism
Organism: an organism or community that the file does not name
11 reactions and 9 genes.

- 5,6-dihydrouracil + H2O → N-carbamoyl-beta-alaninate + H+ in the cytosol. Dihydropyrimidinase (5, 6-Dihydrouracil) (EC 3.5.2.2), encoded by g.3519.peg.394 or g.3519.peg.3222.
- 5,6-dihydrothymine + H2O → 3-Ureidoisobutyrate + H+ in the cytosol. Dihydropyrimidinase (Dihydrothymine) (EC 3.5.2.2), encoded by g.3519.peg.3222 or g.3519.peg.394.
- dUTP + H2O → dUMP + H+ + Diphosphate in the cytosol. DUTP Diphosphatase (EC 3.6.1.-, 3.6.1.23, 3.6.1.9), encoded by g.3519.peg.303 or g.3519.peg.1913.
- dUMP + H2O → Deoxyuridine + phosphate in the cytosol. 5-Nucleotidase (dUMP) (EC 3.1.3.5, 3.1.3.89), encoded by g.3519.peg.249 or (g.3519.peg.943 or g.3519.peg.1660).
- dCMP + H2O → Deoxycytidine + phosphate in the cytosol. 5-Nucleotidase (dCMP) (EC 3.1.3.5, 3.1.3.89), encoded by g.3519.peg.249.
- Deoxycytidine + H2O + H+ → Deoxyuridine + Ammonium in the cytosol. Deoxycytidine Deaminase (EC 3.5.4.5), encoded by g.3519.peg.1547.
- CMP + H2O → Cytidine + phosphate in the cytosol. 5-Nucleotidase (CMP) (EC 3.1.3.5, 3.1.3.91), encoded by g.3519.peg.249.
- Cytidine + H2O + H+ → Ammonium + Uridine in the cytosol. Cytidine Deaminase (EC 3.5.4.5), encoded by g.3519.peg.1547.
- dTMP + H2O → phosphate + Thymidine in the cytosol. 5-Nucleotidase (dTMP) (EC 3.1.3.35, 3.1.3.5, 3.1.3.89), encoded by g.3519.peg.249.
- H2O + P1,P4-Bis(5-uridyl) tetraphosphate; UppppU ⇌ 2 H+ + UMP + UTP in the cytosol. P1,P4-Bis(5-nucleosyl)-tetraphosphate nucleotidohydrolase, encoded by g.3519.peg.61.
- H2O + UMP → phosphate + Uridine in the cytosol. 5-Nucleotidase (UMP) (EC 3.1.3.5), encoded by g.3519.peg.249.

Genes: g.3519.peg.1547, g.3519.peg.394, g.3519.peg.3222, g.3519.peg.303, g.3519.peg.1913, g.3519.peg.249, g.3519.peg.943, g.3519.peg.1660, g.3519.peg.61